One subsystem of Clostridium difficile 630 (csbl/Jenior_CdifficileGENRE_2021), a genome-scale metabolic model of Clostridioides difficile 630: 9 reactions and 13 genes.
The model file names no subsystems; reactions are grouped by the subsystem or pathway that their identifiers have in BiGG, VMH, KEGG or MetaCyc, so a group may be only a fragment of its pathway.

- 2 Cytochrome c3+ + D-Lactate <-> Pyruvate + 2 H+ + 2 Cytochrome c2+ in the cytosol. (R)-Lactate:ferricytochrome-c 2-oxidoreductase (EC 1.1.2.4), encoded by 272563_._8_._peg_._414.
- H2O + ATP + Pyruvate -> Phosphate + AMP + Phosphoenolpyruvate + 3 H+ in the cytosol. ATP:pyruvate,water phosphotransferase (EC 2.7.9.2), encoded by 272563_._8_._peg_._610.
- NAD + D-Lactate <-> NADH + Pyruvate + H+ in the cytosol. (R)-Lactate:NAD+ oxidoreductase (EC 1.1.1.28), encoded by 272563_._8_._peg_._414 or 272563_._8_._peg_._414.
- 2 Cytochrome c3+ + L-Lactate <-> Pyruvate + 2 H+ + 2 Cytochrome c2+ in the cytosol. (S)-Lactate:ferricytochrome-c 2-oxidoreductase (EC 1.1.2.3), encoded by 272563_._8_._peg_._2278.
- ATP + Phosphate + Pyruvate -> PPi + AMP + Phosphoenolpyruvate + 2 H+ in the cytosol. ATP:pyruvate,phosphate phosphotransferase (EC 2.7.9.1), encoded by 272563_._8_._peg_._2528.
- Acetyl-CoA + Formate <-> CoA + Pyruvate in the cytosol. Acetyl-CoA:formate C-acetyltransferase (EC 2.3.1.54), encoded by (272563_._8_._peg_._1175 or 272563_._8_._peg_._3435 or 272563_._8_._peg_._796) or (272563_._8_._peg_._1176 or 272563_._8_._peg_._3436 or 272563_._8_._peg_._795).
- NADP + L-Malate -> NADPH + CO2 + Pyruvate in the cytosol. (S)-Malate:NADP+ oxidoreductase(oxaloacetate-decarboxylating) (EC 1.1.1.40), encoded by 272563_._8_._peg_._1056.
- L-Lactate <-> Formate + Acetaldehyde in the cytosol. (S)-lactate acetaldehyde-lyase (formate-forming) (EC 4.1.2.36), encoded by 272563_._8_._peg_._1574.
- (R)-S-Lactoylglutathione <-> GSH + 2-Oxopropanal in the cytosol. (R)-S-Lactoylglutathione methylglyoxal-lyase (isomerizing) (EC 4.4.1.5), encoded by 272563_._8_._peg_._1191.

Subsystem: Pyruvate metabolism